Cardiolipin Biosynthesis CL(i-13:0/18:2(9Z,11Z)/a-17:0/i-19:0)[rac] (SMP0407487)

Organism: Mus musculus
Category: Metabolite Pathway / Metabolic

Summary:
Cardiolipin (CL) is an important component of the inner mitochondrial membrane where it constitutes about 20% of the total lipid composition. It is essential for the optimal function of numerous enzymes that are involved in mitochondrial energy metabolism (Wikipedia). Cardiolipin biosynthesis occurs mainly in the mitochondria, but there also exists an alternative synthesis route for CDP-diacylglycerol that takes place in the endoplasmic reticulum. This second route may supplement this pathway. All membrane-localized enzymes are coloured dark green in the image. First, dihydroxyacetone phosphate (or glycerone phosphate) from glycolysis is used by the cytosolic enzyme glycerol-3-phosphate dehydrogenase [NAD(+)] to synthesize sn-glycerol 3-phosphate. Second, the mitochondrial outer membrane enzyme glycerol-3-phosphate acyltransferase esterifies an acyl-group to the sn-1 position of sn-glycerol 3-phosphate to form 1-acyl-sn-glycerol 3-phosphate (lysophosphatidic acid or LPA). Third, the enzyme 1-acyl-sn-glycerol-3-phosphate acyltransferase converts LPA into phosphatidic acid (PA or 1,2-diacyl-sn-glycerol 3-phosphate) by esterifying an acyl-group to the sn-2 position of the glycerol backbone. PA is then transferred to the inner mitochondrial membrane to continue cardiolipin synthesis. Fourth, magnesium-dependent phosphatidate cytidylyltransferase catalyzes the conversion of PA into CDP-diacylglycerol. Fifth, CDP-diacylglycerol--glycerol-3-phosphate 3-phosphatidyltransferase synthesizes phosphatidylglycerophosphate (PGP). Sixth, phosphatidylglycerophosphatase and protein-tyrosine phosphatase dephosphorylates PGP to form phosphatidylglycerol (PG). Last, cardiolipin synthase catalyzes the synthesis of cardiolipin by transferring a phosphatidyl group from a second CDP-diacylglycerol to PG. It requires a divalent metal cation cofactor.

References:
PMID 3027100, PMID 3755721, PMID 3015943, PMID 1721057, PMID 16682971, PMID 16141072